3,8-divinyl-chlorophyllide a biosynthesis III (aerobic, light independent) in Betaproteobacteria bacterium
Subsystem of Betaproteobacteria_bacterium (AuReMe/HoloInteract), a genome-scale metabolic model of Betaproteobacteria bacterium. It holds 3 reactions and 3 genes.

reaction | equation | compartment | EC | gene rule | PMID
UROGENDECARBOX-RXN: uroporphyrinogen decarboxylase | uroporphyrinogen-III + 4 H+ -> coproporphyrinogen III + 4 CO2 | cytosol | - | IPN24_06500 | -
RXN0-1461: oxygen-dependent coproporphyrinogen oxidase | coproporphyrinogen III + dioxygen + 2 H+ -> protoporphyrinogen IX + 2 CO2 + 2 H2O | cytosol | - | IPN24_06695 | -
PROTOPORGENOXI-RXN: protoporphyrinogen oxidase | protoporphyrinogen IX + 3 dioxygen -> protoporphyrin IX + 3 hydrogen peroxide | cytosol | - | IPN24_17475 | -